Oleispira_sp_MAG_03_testmultiplegenomes (TheMEMOLab/SalmonMicrobialGenomeAtlas_SMGA): Terpenoid backbone biosynthesis
Organism: an organism or community that the file does not name
10 reactions and 6 genes.
The model file names no subsystems; reactions are grouped by the subsystem or pathway that their identifiers have in BiGG, VMH, KEGG or MetaCyc, so a group may be only a fragment of its pathway.

1. CTP 2 C Methyl D erythritol 4 phosphate cytidylyltransferase, EC 2.7.7.60
   CTP + 2-C-methyl-D-erythritol 4-phosphate => Diphosphate + 4-(cytidine 5'-diphospho)-2-C-methyl-D-erythritol  (cytosol)
   Genes: Oleispira_sp._MAG_03__testmultiplegenomes.RAST.CDS.204

2. ATP 4 Cytidine 5 diphospho 2 C methyl D erythritol 2 phosphotransferase, EC 2.7.1.148
   ATP + 4-(cytidine 5'-diphospho)-2-C-methyl-D-erythritol => H+ + ADP + 2-phospho-4-(cytidine 5'-diphospho)-2-C-methyl-D-erythritol  (cytosol)
   Genes: Oleispira_sp._MAG_03__testmultiplegenomes.RAST.CDS.474

3. 2 Phospho 4 cytidine 5 diphospho 2 C methyl D erythritol CMP lyase cyclizing, EC 4.6.1.12
   2-phospho-4-(cytidine 5'-diphospho)-2-C-methyl-D-erythritol <=> CMP + 2-C-methyl-D-erythritol 2,4-cyclodiphosphate  (cytosol)
   Genes: Oleispira_sp._MAG_03__testmultiplegenomes.RAST.CDS.203

4. 1 Deoxy D xylulose 5 phosphate isomeroreductase, EC 1.1.1.267
   Nicotinamide adenine dinucleotide phosphate + 2-C-methyl-D-erythritol 4-phosphate <=> H+ + Nicotinamide adenine dinucleotide phosphate - reduced + 1-deoxy-D-xylulose 5-phosphate  (cytosol)
   Genes: Oleispira_sp._MAG_03__testmultiplegenomes.RAST.CDS.1863

5. isopentenyl diphosphate NADP plus oxidoreductase, EC 1.17.1.2
   H+ + Nicotinamide adenine dinucleotide phosphate - reduced + 1-hydroxy-2-methyl-2-(E)-butenyl 4-diphosphate => H2O + Nicotinamide adenine dinucleotide phosphate + Isopentenyl diphosphate  (cytosol)
   Genes: Oleispira_sp._MAG_03__testmultiplegenomes.RAST.CDS.1371

6. GPPSYN RXN, EC 2.5.1.1
   Dimethylallyl diphosphate + Isopentenyl diphosphate => H+ + Diphosphate + Geranyl diphosphate  (cytosol)
   Genes: unknown gene

7. Geranyl diphosphate isopentenyl diphosphate geranyltrans transferase, EC 2.5.1.10
   Isopentenyl diphosphate + Geranyl diphosphate => H+ + Diphosphate + Farnesyl diphosphate  (cytosol)
   Genes: Oleispira_sp._MAG_03__testmultiplegenomes.RAST.CDS.1621

8. 2E 6E farnesyl diphosphate isopentenyl diphosphate farnesyltranstransferase adding 4 isopentenyl units, EC 2.5.1.30
   4 Isopentenyl diphosphate + Farnesyl diphosphate => 4 H+ + 4 Diphosphate + All-trans-Heptaprenyl diphosphate  (cytosol)
   Genes: unknown gene

9. 2E 6E farnesyl diphosphate isopentenyl diphosphate cistransferase adding 8 isopentenyl units, EC 2.5.1.31
   7 Isopentenyl diphosphate + Trans,trans,cis-Geranylgeranyl diphosphate => 7 H+ + 7 Diphosphate + Undecaprenyl diphosphate  (cytosol)
   Genes: unknown gene

10. R08210, EC 1.17.1.2
   H+ + Nicotinamide adenine dinucleotide - reduced + 1-hydroxy-2-methyl-2-(E)-butenyl 4-diphosphate => H2O + Nicotinamide adenine dinucleotide + Dimethylallyl diphosphate  (cytosol)
   Genes: Oleispira_sp._MAG_03__testmultiplegenomes.RAST.CDS.1371